# Cardiolipin Biosynthesis CL(8:0/i-15:0/i-18:0/i-18:0) (SMP0395793)

Organism: Homo sapiens
Category: Metabolite Pathway / Metabolic

## Reactions among these elements
1. Dihydroxyacetone phosphate + NADH => Glycerol 3-phosphate + NAD; catalysed by Glycerol-3-phosphate dehydrogenase [NAD(+)], cytoplasmic (GPD1)
2. Octanoyl-CoA + Glycerol 3-phosphate => Coenzyme A + LysoPA(8:0/0:0); catalysed by Glycerol-3-phosphate acyltransferase (GPAM)
3. LysoPA(8:0/0:0) + Isopentadecanoyl-CoA => Coenzyme A + PA(8:0/i-15:0); catalysed by 1-Acyl-sn-glycerol-3-phosphate acyltransferase epsilon

## Proteins
Glycerol-3-phosphate dehydrogenase [NAD(+)], cytoplasmic (GPD1, P21695); 1-Acyl-sn-glycerol-3-phosphate acyltransferase epsilon (AGPAT5, Q9NUQ2); Phosphatidate cytidylyltransferase 2 (CDS2, O95674); CDP-diacylglycerol--glycerol-3-phosphate 3-phosphatidyltransferase, mitochondrial (PGS1, Q32NB8); Phosphatidylglycerophosphatase and protein-tyrosine phosphatase 1 (PTPMT1, Q8WUK0); Cardiolipin synthase (CRLS1, Q9UJA2); Glycerol-3-phosphate acyltransferase

## Genes in the diagram
GPAM

## Metabolites
CDP-DG(i-18:0/i-18:0); Coenzyme A; Cytidine monophosphate; Cytidine triphosphate; Dihydroxyacetone phosphate; Glycerol 3-phosphate; Hydrogen Ion; Isopentadecanoyl-CoA; LysoPA(8:0/0:0); NAD; NADH; Octanoyl-CoA; PA(8:0/i-15:0); PG(16:0/16:0); Phosphate; Pyrophosphate; Water

## Summary
Cardiolipin (CL) is an important component of the inner mitochondrial membrane where it constitutes about 20% of the total lipid composition. It is essential for the optimal function of numerous enzymes that are involved in mitochondrial energy metabolism (Wikipedia). Cardiolipin biosynthesis occurs mainly in the mitochondria, but there also exists an alternative synthesis route for CDP-diacylglycerol that takes place in the endoplasmic reticulum. This second route may supplement this pathway. All membrane-localized enzymes are coloured dark green in the image. First, dihydroxyacetone phosphate (or glycerone phosphate) from glycolysis is used by the cytosolic enzyme glycerol-3-phosphate dehydrogenase [NAD(+)] to synthesize sn-glycerol 3-phosphate. Second, the mitochondrial outer membrane enzyme glycerol-3-phosphate acyltransferase esterifies an acyl-group to the sn-1 position of sn-glycerol 3-phosphate to form 1-acyl-sn-glycerol 3-phosphate (lysophosphatidic acid or LPA). Third, the enzyme 1-acyl-sn-glycerol-3-phosphate acyltransferase converts LPA into phosphatidic acid (PA or 1,2-diacyl-sn-glycerol 3-phosphate) by esterifying an acyl-group to the sn-2 position of the glycerol backbone. PA is then transferred to the inner mitochondrial membrane to continue cardiolipin synthesis. Fourth, magnesium-dependent phosphatidate cytidylyltransferase catalyzes the conversion of PA into CDP-diacylglycerol. Fifth, CDP-diacylglycerol--glycerol-3-phosphate 3-phosphatidyltransferase synthesizes phosphatidylglycerophosphate (PGP). Sixth, phosphatidylglycerophosphatase and protein-tyrosine phosphatase dephosphorylates PGP to form phosphatidylglycerol (PG). Last, cardiolipin synthase catalyzes the synthesis of cardiolipin by transferring a phosphatidyl group from a second CDP-diacylglycerol to PG. It requires a divalent metal cation cofactor.

## References
PMID 16678169, PMID 21173190, PMID 22409430, PMID 18238778, PMID 24549054, PMID 7772607, PMID 14702039, PMID 17974005